Cardiolipin Biosynthesis CL(15:0/18:2(9Z,11Z)/i-21:0/25:0) (SMP0222013)

Organism: Homo sapiens
Category: Metabolic

Summary:
Cardiolipin (CL) is an important component of the inner mitochondrial membrane where it constitutes about 20% of the total lipid composition. It is essential for the optimal function of numerous enzymes that are involved in mitochondrial energy metabolism (Wikipedia). Cardiolipin biosynthesis occurs mainly in the mitochondria, but there also exists an alternative synthesis route for CDP-diacylglycerol that takes place in the endoplasmic reticulum. This second route may supplement this pathway. All membrane-localized enzymes are coloured dark green in the image. First, dihydroxyacetone phosphate (or glycerone phosphate) from glycolysis is used by the cytosolic enzyme glycerol-3-phosphate dehydrogenase [NAD(+)] to synthesize sn-glycerol 3-phosphate. Second, the mitochondrial outer membrane enzyme glycerol-3-phosphate acyltransferase esterifies an acyl-group to the sn-1 position of sn-glycerol 3-phosphate to form 1-acyl-sn-glycerol 3-phosphate (lysophosphatidic acid or LPA). Third, the enzyme 1-acyl-sn-glycerol-3-phosphate acyltransferase converts LPA into phosphatidic acid (PA or 1,2-diacyl-sn-glycerol 3-phosphate) by esterifying an acyl-group to the sn-2 position of the glycerol backbone. PA is then transferred to the inner mitochondrial membrane to continue cardiolipin synthesis. Fourth, magnesium-dependent phosphatidate cytidylyltransferase catalyzes the conversion of PA into CDP-diacylglycerol. Fifth, CDP-diacylglycerol--glycerol-3-phosphate 3-phosphatidyltransferase synthesizes phosphatidylglycerophosphate (PGP). Sixth, phosphatidylglycerophosphatase and protein-tyrosine phosphatase dephosphorylates PGP to form phosphatidylglycerol (PG). Last, cardiolipin synthase catalyzes the synthesis of cardiolipin by transferring a phosphatidyl group from a second CDP-diacylglycerol to PG. It requires a divalent metal cation cofactor.

Reactions among these elements:
1. Dihydroxyacetone phosphate + NADH => Glycerol 3-phosphate + NAD; enzyme: Glycerol-3-phosphate dehydrogenase [NAD(+)], cytoplasmic (GPD1)
2. CDP-DG(15:0/15:0) + Glycerol 3-phosphate => PGP(15:0/15:0) + Cytidine monophosphate; enzyme: CDP-diacylglycerol--glycerol-3-phosphate 3-phosphatidyltransferase, mitochondrial

Proteins:
Glycerol-3-phosphate dehydrogenase [NAD(+)], cytoplasmic (GPD1, P21695); 1-Acyl-sn-glycerol-3-phosphate acyltransferase epsilon (AGPAT5, Q9NUQ2); Phosphatidate cytidylyltransferase 2 (CDS2, O95674); CDP-diacylglycerol--glycerol-3-phosphate 3-phosphatidyltransferase, mitochondrial (PGS1, Q32NB8); Phosphatidylglycerophosphatase and protein-tyrosine phosphatase 1 (PTPMT1, Q8WUK0); Cardiolipin synthase (CRLS1, Q9UJA2); Glycerol-3-phosphate acyltransferase

Genes in the diagram:
GPAM

Metabolites:
CDP-DG(15:0/15:0); Coenzyme A; Cytidine monophosphate; Cytidine triphosphate; Dihydroxyacetone phosphate; Glycerol 3-phosphate; Hydrogen Ion; LysoPA(15:0/0:0); NAD; NADH; Oleoyl-CoA; PA(15:0/15:0); PG(16:0/16:0); PGP(15:0/15:0); Phosphate; Pyrophosphate; Tetradecanoyl-CoA ; Water

References:
PMID 16678169, PMID 21173190, PMID 22409430, PMID 18238778, PMID 16460752, PMID 24549054, PMID 7772607, PMID 14702039, PMID 17974005